One subsystem of Lactobacillus sakei strain wikim 22 (Tjmoutinho/Lactobacillus), a genome-scale metabolic model of Latilactobacillus sakei: 9 reactions and 11 genes.
The model file names no subsystems; reactions are grouped by the subsystem or pathway that their identifiers have in BiGG, VMH, KEGG or MetaCyc, so a group may be only a fragment of its pathway.

- Pyruvate + Malonyl-CoA ⇌ Acetyl-CoA + Oxaloacetate in the cytosol. Malonyl-CoA:pyruvate carboxytransferase (EC 2.1.3.1), encoded by 1599_._17_._peg_._424.
- Pyruvate + D-methylmalonyl-CoA ⇌ Oxaloacetate + Propionyl-CoA in the cytosol. (S)-2-Methyl-3-oxopropanoyl-CoA:pyruvate carboxyltransferase (EC 2.1.3.1), encoded by 1599_._17_._peg_._424.
- CoA + 2-Oxobutyrate ⇌ Formate + Propionyl-CoA in the cytosol. propanoyl-CoA:formate C-propanoyltransferase (EC 2.3.1.-, 2.3.1.54), encoded by 1599_._17_._peg_._447.
- Phosphate + Propionyl-CoA ⇌ CoA + Propionyl phosphate in the cytosol. propanoyl-CoA:phosphate propanoyltransferase (EC 2.3.1.-, 2.3.1.222, 2.3.1.8), encoded by 1599_._17_._peg_._598.
- ATP + Propionate ⇌ ADP + Propionyl phosphate in the cytosol. ATP:propanoate phosphotransferase (EC 2.7.2.1, 2.7.2.15), encoded by 1599_._17_._peg_._217 or 1599_._17_._peg_._288 or 1599_._17_._peg_._647.
- Glycerone-phosphate → Phosphate + 2-Oxopropanal in the cytosol. glycerone-phosphate phosphate-lyase (methylglyoxal-forming) (EC 4.2.3.3), encoded by 1599_._17_._peg_._1441.
- H2O + D-methylmalonyl-CoA ⇌ CoA + H+ + Methylmalonate in the cytosol. (S)-Methylmalonyl-CoA hydrolase (EC 3.1.2.17), encoded by 1599_._17_._peg_._1174.
- NADH + H+ + Propanal ⇌ NAD + Optal in the cytosol. Propane-1,3-diol:NAD+ 1-oxidoreductase (EC 1.1.1.1, 1.1.1.202), encoded by 1599_._17_._peg_._1748.
- NAD + 2-Hydroxybutyrate ⇌ NADH + H+ + 2-Oxobutyrate in the cytosol. 2-Hydroxybutyrate:NAD+ oxidoreductase (EC 1.1.1.27), encoded by 1599_._17_._peg_._1460 or 1599_._17_._peg_._1713.

Subsystem: Propanoate metabolism